Organism: Halanaerobium hydrogeniformans
Category: Metabolite Pathway / Metabolic
Propagated by homology from SMP0653278

Description
The metabolism of 1-Acyl-sn-glycero-3-phosphoethanolamine compounds represents a tightly coordinated sequence of biosynthetic and degradative processes that connect lipid metabolism with central carbon pathways such as glycolysis. The pathway typically begins with the formation of glycerol 3-phosphate, generated through the NADPH-dependent reduction of dihydroxyacetone phosphate (DHAP) by glycerol-3-phosphate dehydrogenase, linking the lipid pathway to glycolytic intermediates. This glycerol 3-phosphate then serves as a foundational scaffold for phospholipid biosynthesis. In the first acylation step, glycerol-3-phosphate acyltransferase transfers an acyl group from a corresponding acyl-CoA (such as lauroyl-, myristoyl-, or palmitoyl-CoA) to the sn-1 position, producing a lysophosphatidic acid (LysoPA) species. A second acyl chain, typically unsaturated, is added at the sn-2 position by 1-acylglycerol-3-phosphate O-acyltransferase, forming a fully acylated phosphatidic acid (PA). This PA is then activated by CDP-diglyceride synthetase using cytidine triphosphate (CTP) to yield CDP-diacylglycerol (CDP-DG), a key intermediate in the biosynthesis of phospholipids. Through the action of phosphatidylserine synthase, L-serine is incorporated to form phosphatidylserine (PS), which is subsequently decarboxylated by phosphatidylserine decarboxylase to produce phosphatidylethanolamine (PE). This PE can then undergo N-acylation of its ethanolamine headgroup, catalyzed by phospholipase A1, which transfers an additional acyl group (often saturated) from an acyl-CoA to form 1-Acyl-sn-glycero-3-phosphoethanolamine (N-acyl-PE). At this point, the N-acyl-PE molecule may function as a membrane-associated signaling or structural lipid. However, it can also be routed back into central metabolism. Glycerophosphoryl diester phosphodiesterase hydrolyzes the compound to yield 1-acyl-sn-glycerol 3-phosphate, ethanolamine, and a proton. The liberated ethanolamine is further catabolized by ethanolamine ammonia-lyase, which converts it into acetaldehyde and ammonia. Acetaldehyde is then oxidized by acetaldehyde dehydrogenase in the presence of NAD⁺ and Coenzyme A to form acetyl-CoA, a core metabolic intermediate that feeds directly into the TCA cycle or glycolysis via the acetyl-CoA.

Pathway: 1-Acyl-sn-glycero-3-phosphoethanolamine (N-C14:0) metabolism (SMP0702706)